Terpenoid backbone biosynthesis in Desulfoscipio gibsoniae DSM 7213
Subsystem of KBase model GCF_000233715.2, a genome-scale metabolic model of Desulfoscipio gibsoniae DSM 7213. It holds 13 reactions and 13 genes.
The model file names no subsystems; reactions are grouped by the subsystem or pathway that their identifiers have in BiGG, VMH, KEGG or MetaCyc, so a group may be only a fragment of its pathway.

- NADPH + H+ + 1-Hydroxy-2-methyl-2-butenyl 4-diphosphate => H2O + NADP + DMAPP in the cytosol. dimethyallyl diphosphate:NADP+ oxidoreductase (EC 1.17.1.2), encoded by DESGI_RS12130. KEGG R07219.
- Isopentenyldiphosphate <=> DMAPP in the cytosol. Isopentenyl-diphosphate delta3-delta2-isomerase (EC 5.3.3.2), encoded by DESGI_RS06875. KEGG R01123.
- Isopentenyldiphosphate + DMAPP => PPi + H+ + Geranyldiphosphate in the cytosol. Dimethylallyl-diphosphate:isopentenyl-diphosphate (EC 2.5.1.1), encoded by DESGI_RS10095 and DESGI_RS12425. KEGG R01658.
- Isopentenyldiphosphate + Geranyldiphosphate => PPi + H+ + Farnesyldiphosphate in the cytosol. Geranyl-diphosphate:isopentenyl-diphosphate geranyltrans-transferase (EC 2.5.1.10), encoded by DESGI_RS10095 and DESGI_RS12425. KEGG R02003.
- Isopentenyldiphosphate + Farnesyldiphosphate => PPi + H+ + Geranylgeranyl diphosphate in the cytosol. trans,trans-Farnesyl-diphosphate:isopentenyl-diphosphate farnesyltranstransferase (EC 2.5.1.29), encoded by DESGI_RS10095 or DESGI_RS09890 or DESGI_RS01545. KEGG R02061.
- 8 Isopentenyldiphosphate + Farnesyldiphosphate <=> 8 PPi + 8 H+ + Bactoprenyl diphosphate in the cytosol. Undecaprenyl diphosphate synthase (EC 2.5.1.31), encoded by DESGI_RS04545 and DESGI_RS14160 and DESGI_RS08705.
- NADP + 2-C-methyl-D-erythritol4-phosphate <=> NADPH + H+ + 1-deoxy-D-xylulose5-phosphate in the cytosol. 1-Deoxy-D-xylulose-5-phosphate isomeroreductase (EC 1.1.1.267), encoded by DESGI_RS08720. KEGG R05688.
- NADH + H+ + 1-Hydroxy-2-methyl-2-butenyl 4-diphosphate => H2O + NAD + DMAPP in the cytosol. 1-hydroxy-2-methyl-2-(E)-butenyl 4-diphosphate reductase (dmpp) (EC 1.17.1.2), encoded by DESGI_RS12130. KEGG R08210.
- NADH + H+ + 1-Hydroxy-2-methyl-2-butenyl 4-diphosphate => H2O + NAD + Isopentenyldiphosphate in the cytosol. isopentenyl-diphosphate:NAD+ oxidoreductase (EC 1.17.1.2), encoded by DESGI_RS12130. KEGG R08209.
- CTP + 2-C-methyl-D-erythritol4-phosphate <=> PPi + 4--cytidine5-diphospho-2-C-methyl-D-erythritol in the cytosol. CTP: 2-C-Methyl-D-erythritol 4-phosphate cytidylyltransferase (EC 2.7.7.60), encoded by DESGI_RS01605. KEGG R05633.
- ATP + 4--cytidine5-diphospho-2-C-methyl-D-erythritol <=> ADP + H+ + 2-phospho-4--cytidine5-diphospho-2-C-methyl-D-erythritol in the cytosol. ATP:4-(Cytidine 5'-diphospho)-2-C-methyl-D-erythritol 2-phosphotransferase (EC 2.7.1.148), encoded by DESGI_RS00560. KEGG R05634.
- 2-phospho-4--cytidine5-diphospho-2-C-methyl-D-erythritol <=> CMP + 2-C-methyl-D-erythritol2-4-cyclodiphosphate in the cytosol. 2-Phospho-4-(cytidine 5'-diphospho)-2-C-methyl-D-erythritol CMP-lyase (cyclizing) (EC 4.6.1.12), encoded by DESGI_RS01610. KEGG R05637.
- NADPH + H+ + 1-Hydroxy-2-methyl-2-butenyl 4-diphosphate => H2O + NADP + Isopentenyldiphosphate in the cytosol. isopentenyl-diphosphate:NAD(P)+ oxidoreductase (EC 1.17.1.2), encoded by DESGI_RS12130. KEGG R05884.

Genes: DESGI_RS12130, DESGI_RS10095, DESGI_RS09890, DESGI_RS01545, DESGI_RS08720, DESGI_RS06875, DESGI_RS01610, DESGI_RS00560, DESGI_RS01605, DESGI_RS12425, DESGI_RS04545, DESGI_RS14160, DESGI_RS08705